A KEGG organism pathway
Organism: Ferroglobus placidus (Prokaryotes > Archaea > Methanobacteriota > Ferroglobus) (part 1 of 2)
Genes are placed on KEGG's reference pathway by orthology. The organism may not use every step.

## Reaction sequence 1
(1) Pyruvate <=> (S)-2-Acetolactate. (S)-2-Acetolactate + CO2 <=> 2 Pyruvate (R00226, EC 2.2.1.6). Catalysed by acetolactate synthase I/II/III large subunit: Ferp_2163; acetolactate synthase I/III small subunit: Ferp_2162.
(2) (S)-2-Acetolactate <=> 3-Hydroxy-3-methyl-2-oxobutanoic acid (R05071, EC 1.1.1.86). Catalysed by ketol-acid reductoisomerase: Ferp_0388.
(3) 3-Hydroxy-3-methyl-2-oxobutanoic acid <=> (R)-2,3-Dihydroxy-3-methylbutanoate. (R)-2,3-Dihydroxy-3-methylbutanoate + NADP+ <=> 3-Hydroxy-3-methyl-2-oxobutanoic acid + NADPH + H+ (R04440, EC 1.1.1.86). Catalysed by ketol-acid reductoisomerase: Ferp_0388.
  Alternative to steps 2-3: (S)-2-Acetolactate => (R)-2,3-Dihydroxy-3-methylbutanoate. (R)-2,3-Dihydroxy-3-methylbutanoate + NADP+ <=> (S)-2-Acetolactate + NADPH + H+ (R04439, EC 1.1.1.86). Catalysed by ketol-acid reductoisomerase: Ferp_0388.
(4) (R)-2,3-Dihydroxy-3-methylbutanoate <=> 3-Methyl-2-oxobutanoic acid. (R)-2,3-Dihydroxy-3-methylbutanoate <=> 3-Methyl-2-oxobutanoic acid + H2O (R04441, EC 4.2.1.9). Catalysed by dihydroxy-acid dehydratase: Ferp_1569.
(5) 3-Methyl-2-oxobutanoic acid <=> L-Valine. L-Valine + 2-Oxoglutarate <=> 3-Methyl-2-oxobutanoic acid + L-Glutamate (R01214, EC 2.6.1.42). Catalysed by branched-chain amino acid aminotransferase: Ferp_0064.
(6) New starting compound: 2-Oxobutanoate <=> (S)-2-Aceto-2-hydroxybutanoate. Pyruvate + 2-Oxobutanoate <=> (S)-2-Aceto-2-hydroxybutanoate + CO2 (R08648, EC 2.2.1.6). Catalysed by acetolactate synthase I/II/III large subunit: Ferp_2163; acetolactate synthase I/III small subunit: Ferp_2162.
(7) (S)-2-Aceto-2-hydroxybutanoate <=> (R)-3-Hydroxy-3-methyl-2-oxopentanoate (R05069, EC 1.1.1.86). Catalysed by ketol-acid reductoisomerase: Ferp_0388.
(8) (R)-3-Hydroxy-3-methyl-2-oxopentanoate <=> (R)-2,3-Dihydroxy-3-methylpentanoate. (R)-2,3-Dihydroxy-3-methylpentanoate + NADP+ <=> (R)-3-Hydroxy-3-methyl-2-oxopentanoate + NADPH + H+ (R05068, EC 1.1.1.86). Catalysed by ketol-acid reductoisomerase: Ferp_0388.
(9) (R)-2,3-Dihydroxy-3-methylpentanoate <=> (S)-3-Methyl-2-oxopentanoic acid. (R)-2,3-Dihydroxy-3-methylpentanoate <=> (S)-3-Methyl-2-oxopentanoic acid + H2O (R05070, EC 4.2.1.9). Catalysed by dihydroxy-acid dehydratase: Ferp_1569.
(10) (S)-3-Methyl-2-oxopentanoic acid <=> L-Isoleucine. L-Isoleucine + 2-Oxoglutarate <=> (S)-3-Methyl-2-oxopentanoic acid + L-Glutamate (R02199, EC 2.6.1.42). Catalysed by branched-chain amino acid aminotransferase: Ferp_0064.

## Reaction sequence 2
(1) L-Aspartate <=> 4-Phospho-L-aspartate. ATP + L-Aspartate <=> ADP + 4-Phospho-L-aspartate (R00480, EC 2.7.2.4). Catalysed by aspartate kinase: Ferp_0804.
(2) 4-Phospho-L-aspartate <=> L-Aspartate 4-semialdehyde. L-Aspartate 4-semialdehyde + Orthophosphate + NADP+ <=> 4-Phospho-L-aspartate + NADPH + H+ (R02291, EC 1.2.1.11). Catalysed by aspartate-semialdehyde dehydrogenase: Ferp_1128.
(3) L-Aspartate 4-semialdehyde <=> (2S,4S)-4-Hydroxy-2,3,4,5-tetrahydrodipicolinate. L-Aspartate 4-semialdehyde + Pyruvate <=> (2S,4S)-4-Hydroxy-2,3,4,5-tetrahydrodipicolinate + H2O (R10147, EC 4.3.3.7). Catalysed by 4-hydroxy-tetrahydrodipicolinate synthase: Ferp_1281.
(4) (2S,4S)-4-Hydroxy-2,3,4,5-tetrahydrodipicolinate <=> 2,3,4,5-Tetrahydrodipicolinate. 2,3,4,5-Tetrahydrodipicolinate + NAD+ + H2O <=> (2S,4S)-4-Hydroxy-2,3,4,5-tetrahydrodipicolinate + NADH + H+ (R04198, EC 1.17.1.8). Catalysed by 4-hydroxy-tetrahydrodipicolinate reductase: Ferp_2029. Alternatively: 2,3,4,5-Tetrahydrodipicolinate + NADP+ + H2O <=> (2S,4S)-4-Hydroxy-2,3,4,5-tetrahydrodipicolinate + NADPH + H+ (R04199, EC 1.17.1.8). Catalysed by 4-hydroxy-tetrahydrodipicolinate reductase: Ferp_2029.
(5) 2,3,4,5-Tetrahydrodipicolinate <=> LL-2,6-Diaminoheptanedioate. LL-2,6-Diaminoheptanedioate + 2-Oxoglutarate <=> 2,3,4,5-Tetrahydrodipicolinate + L-Glutamate + H2O (R07613, EC 2.6.1.83). Catalysed by LL-diaminopimelate aminotransferase: Ferp_0809.
(6) LL-2,6-Diaminoheptanedioate <=> meso-2,6-Diaminoheptanedioate (R02735, EC 5.1.1.7). Catalysed by diaminopimelate epimerase: Ferp_2093.
(7) meso-2,6-Diaminoheptanedioate <=> L-Lysine. meso-2,6-Diaminoheptanedioate <=> L-Lysine + CO2 (R00451, EC 4.1.1.20). Catalysed by diaminopimelate decarboxylase: Ferp_0808.

## Reaction sequence 3 (genes listed for only part of it)
(1) Acetyl-CoA <=> Acetoacetyl-CoA. 2 Acetyl-CoA <=> CoA + Acetoacetyl-CoA (R00238, EC 2.3.1.9). Catalysed by acetyl-CoA C-acetyltransferase: Ferp_0978, Ferp_1004, Ferp_1036, Ferp_1189, Ferp_1944, Ferp_2323, Ferp_2450, Ferp_2554, Ferp_2555.
(2) Acetoacetyl-CoA + Acetyl-CoA <=> (S)-3-Hydroxy-3-methylglutaryl-CoA. (S)-3-Hydroxy-3-methylglutaryl-CoA + CoA <=> Acetyl-CoA + H2O + Acetoacetyl-CoA (R01978, EC 2.3.3.10). Catalysed by hydroxymethylglutaryl-CoA synthase: Ferp_0977.
(3) (S)-3-Hydroxy-3-methylglutaryl-CoA <=> (R)-Mevalonate. (R)-Mevalonate + CoA + 2 NAD+ <=> (S)-3-Hydroxy-3-methylglutaryl-CoA + 2 NADH + 2 H+ (R02081, EC 1.1.1.88). Catalysed by hydroxymethylglutaryl-CoA reductase: Ferp_1542.
(4) (R)-Mevalonate <=> (R)-5-Phosphomevalonate. ATP + (R)-Mevalonate <=> ADP + (R)-5-Phosphomevalonate (R02245, EC 2.7.1.36). Catalysed by mevalonate kinase: Ferp_1381.
(5) (R)-5-Phosphomevalonate <=> trans-Anhydromevalonate 5-phosphate. (R)-5-Phosphomevalonate <=> trans-Anhydromevalonate 5-phosphate + H2O (R12894, EC 4.2.1.182). Catalysed by phosphomecalonate degydratase small subunit: Ferp_0107; phosphomecalonate degydratase large subunit: Ferp_0108.
(6) trans-Anhydromevalonate 5-phosphate <=> Isopentenyl phosphate. trans-Anhydromevalonate 5-phosphate <=> Isopentenyl phosphate + CO2 (R12895, EC 4.1.1.126). Catalysed by flavin prenyltransferase: Ferp_0092; anhydromevalonate phosphate decarboxylase: Ferp_1543.
(7) From the product of step 3: (R)-Mevalonate <=> (R)-Mevalonate 3-phosphate. Reaction R10779. No gene is listed for this step.
(8) (R)-Mevalonate 3-phosphate <=> (R)-Mevalonate 3,5-bisphosphate. Reaction R10780. No gene is listed for this step.
(9) (R)-Mevalonate 3,5-bisphosphate <=> Isopentenyl phosphate. Reaction R10781. No gene is listed for this step.
(10) Isopentenyl phosphate <=> Isopentenyl diphosphate. ATP + Isopentenyl phosphate <=> ADP + Isopentenyl diphosphate (R10093, EC 2.7.4.26). Catalysed by isopentenyl phosphate kinase: Ferp_1382.
(11) Isopentenyl diphosphate <=> Dimethylallyl diphosphate (R01123, EC 5.3.3.2). Catalysed by isopentenyl-diphosphate Delta-isomerase: Ferp_1503.

## Reaction sequence 4
(1) Chorismate <=> Anthranilate. Chorismate + Ammonia <=> Anthranilate + Pyruvate + H2O (R00985, EC 4.1.3.27). Catalysed by anthranilate synthase component I: Ferp_1996; anthranilate synthase component II: Ferp_1997. Alternatively: Chorismate + L-Glutamine <=> Anthranilate + Pyruvate + L-Glutamate (R00986, EC 4.1.3.27). Catalysed by anthranilate synthase component I: Ferp_1996; anthranilate synthase component II: Ferp_1997.
(2) Anthranilate <=> N-(5-Phospho-D-ribosyl)anthranilate. N-(5-Phospho-D-ribosyl)anthranilate + Diphosphate <=> Anthranilate + 5-Phospho-alpha-D-ribose 1-diphosphate (R01073, EC 2.4.2.18). Catalysed by anthranilate phosphoribosyltransferase: Ferp_1995.
(3) N-(5-Phospho-D-ribosyl)anthranilate <=> 1-(2-Carboxyphenylamino)-1-deoxy-D-ribulose 5-phosphate (R03509, EC 5.3.1.24). Catalysed by phosphoribosylanthranilate isomerase: Ferp_1998.
(4) 1-(2-Carboxyphenylamino)-1-deoxy-D-ribulose 5-phosphate <=> Indoleglycerol phosphate. 1-(2-Carboxyphenylamino)-1-deoxy-D-ribulose 5-phosphate <=> Indoleglycerol phosphate + CO2 + H2O (R03508, EC 4.1.1.48). Catalysed by indole-3-glycerol phosphate synthase: Ferp_1994.
(5) Indoleglycerol phosphate <=> L-Tryptophan. L-Serine + Indoleglycerol phosphate <=> L-Tryptophan + D-Glyceraldehyde 3-phosphate + H2O (R02722, EC 4.2.1.20). Catalysed by tryptophan synthase alpha chain: Ferp_2000; tryptophan synthase beta chain: Ferp_1999; tryptophan synthase beta chain: Ferp_1322.

## Reaction sequence 5
(1) 3-Methyl-2-oxobutanoic acid + Acetyl-CoA <=> alpha-Isopropylmalate. alpha-Isopropylmalate + CoA <=> Acetyl-CoA + 3-Methyl-2-oxobutanoic acid + H2O (R01213, EC 2.3.3.13). Catalysed by 2-isopropylmalate synthase: Ferp_2288.
(2) alpha-Isopropylmalate <=> (2R,3S)-3-Isopropylmalate. alpha-Isopropylmalate <=> 2-Isopropylmaleate + H2O (R03968, EC 4.2.1.33). Catalysed by 3-isopropylmalate/(R)-2-methylmalate dehydratase large subunit: Ferp_0702, Ferp_2485; 3-isopropylmalate/(R)-2-methylmalate dehydratase small subunit: Ferp_1493, Ferp_2125. Then: (2R,3S)-3-Isopropylmalate <=> 2-Isopropylmaleate + H2O (R04001, EC 4.2.1.33). Catalysed by 3-isopropylmalate/(R)-2-methylmalate dehydratase large subunit: Ferp_0702, Ferp_2485; 3-isopropylmalate/(R)-2-methylmalate dehydratase small subunit: Ferp_1493, Ferp_2125.
(3) (2R,3S)-3-Isopropylmalate => 4-Methyl-2-oxopentanoate. (2R,3S)-3-Isopropylmalate + NAD+ <=> (2S)-2-Isopropyl-3-oxosuccinate + NADH + H+ (R04426, EC 1.1.1.85). Catalysed by 3-isopropylmalate dehydrogenase: Ferp_2126. Then: 4-Methyl-2-oxopentanoate + CO2 <=> (2S)-2-Isopropyl-3-oxosuccinate (R01652). Non-enzymatic.

## Reaction sequence 6
(1) Dimethylallyl diphosphate + Isopentenyl diphosphate <=> Geranyl diphosphate. Dimethylallyl diphosphate + Isopentenyl diphosphate <=> Diphosphate + Geranyl diphosphate (R01658, EC 2.5.1.1). Catalysed by geranylgeranyl diphosphate synthase, type I: Ferp_1502.
(2) Geranyl diphosphate + Isopentenyl diphosphate <=> trans,trans-Farnesyl diphosphate. Geranyl diphosphate + Isopentenyl diphosphate <=> Diphosphate + trans,trans-Farnesyl diphosphate (R02003, EC 2.5.1.10). Catalysed by geranylgeranyl diphosphate synthase, type I: Ferp_1502.
(3) trans,trans-Farnesyl diphosphate + Isopentenyl diphosphate <=> Geranylgeranyl diphosphate. trans,trans-Farnesyl diphosphate + Isopentenyl diphosphate <=> Diphosphate + Geranylgeranyl diphosphate (R02061, EC 2.5.1.29). Catalysed by geranylgeranyl diphosphate synthase, type I: Ferp_1502.

## Reaction sequence 7 (genes listed for only part of it)
(1) 5-Phospho-alpha-D-ribose 1-diphosphate <=> 1-(5-Phospho-D-ribosyl)-ATP. 1-(5-Phospho-D-ribosyl)-ATP + Diphosphate <=> ATP + 5-Phospho-alpha-D-ribose 1-diphosphate (R01071, EC 2.4.2.17). Catalysed by ATP phosphoribosyltransferase: Ferp_0679.
(2) 1-(5-Phospho-D-ribosyl)-ATP <=> Phosphoribosyl-AMP. 1-(5-Phospho-D-ribosyl)-ATP + H2O <=> Phosphoribosyl-AMP + Diphosphate (R04035, EC 3.6.1.31). Catalysed by phosphoribosyl-ATP pyrophosphohydrolase: Ferp_2535.
(3) Phosphoribosyl-AMP <=> 5-(5-Phospho-D-ribosylaminoformimino)-1-(5-phosphoribosyl)-imidazole-4-carboxamide. Phosphoribosyl-AMP + H2O <=> 5-(5-Phospho-D-ribosylaminoformimino)-1-(5-phosphoribosyl)-imidazole-4-carboxamide (R04037, EC 3.5.4.19). Catalysed by phosphoribosyl-AMP cyclohydrolase: Ferp_0284.
(4) 5-(5-Phospho-D-ribosylaminoformimino)-1-(5-phosphoribosyl)-imidazole-4-carboxamide <=> N-(5'-Phospho-D-1'-ribulosylformimino)-5-amino-1-(5''-phospho-D-ribosyl)-4-imidazolecarboxamide (R04640, EC 5.3.1.16). Catalysed by phosphoribosylformimino-5-aminoimidazole carboxamide ribotide isomerase: Ferp_0374, Ferp_1109.
(5) N-(5'-Phospho-D-1'-ribulosylformimino)-5-amino-1-(5''-phospho-D-ribosyl)-4-imidazolecarboxamide <=> D-erythro-1-(Imidazol-4-yl)glycerol 3-phosphate. N-(5'-Phospho-D-1'-ribulosylformimino)-5-amino-1-(5''-phospho-D-ribosyl)-4-imidazolecarboxamide + L-Glutamine <=> D-erythro-1-(Imidazol-4-yl)glycerol 3-phosphate + 1-(5'-Phosphoribosyl)-5-amino-4-imidazolecarboxamide + L-Glutamate (R04558, EC 4.3.2.10). Catalysed by imidazole glycerol-phosphate synthase subunit HisF: Ferp_1518; imidazole glycerol-phosphate synthase subunit HisH: Ferp_0370.
(6) D-erythro-1-(Imidazol-4-yl)glycerol 3-phosphate <=> 3-(Imidazol-4-yl)-2-oxopropyl phosphate. D-erythro-1-(Imidazol-4-yl)glycerol 3-phosphate <=> 3-(Imidazol-4-yl)-2-oxopropyl phosphate + H2O (R03457, EC 4.2.1.19). Catalysed by imidazoleglycerol-phosphate dehydratase: Ferp_1110.
(7) 3-(Imidazol-4-yl)-2-oxopropyl phosphate <=> L-Histidinol phosphate. L-Histidinol phosphate + 2-Oxoglutarate <=> 3-(Imidazol-4-yl)-2-oxopropyl phosphate + L-Glutamate (R03243, EC 2.6.1.9). Catalysed by histidinol-phosphate aminotransferase: Ferp_1628, Ferp_1669.
(8) L-Histidinol phosphate <=> L-Histidinol. Reaction R03013. No gene is listed for this step.
(9) L-Histidinol <=> L-Histidinal. L-Histidinol + NAD+ <=> L-Histidinal + NADH + H+ (R03012, EC 1.1.1.23). Catalysed by histidinol dehydrogenase: Ferp_1527.
(10) L-Histidinal <=> L-Histidine. L-Histidinal + H2O + NAD+ <=> L-Histidine + NADH + H+ (R01163, EC 1.1.1.23). Catalysed by histidinol dehydrogenase: Ferp_1527.

## Reaction sequence 8 (genes listed for only part of it)
(1) L-Glutamyl-tRNA(Glu) <=> (S)-4-Amino-5-oxopentanoate. L-Glutamyl-tRNA(Glu) + NADPH + H+ <=> (S)-4-Amino-5-oxopentanoate + tRNA(Glu) + NADP+ (R04109, EC 1.2.1.70). Catalysed by glutamyl-tRNA reductase: Ferp_1768.
(2) (S)-4-Amino-5-oxopentanoate <=> 5-Aminolevulinate. 5-Aminolevulinate <=> (S)-4-Amino-5-oxopentanoate (R02272, EC 5.4.3.8). Catalysed by glutamate-1-semialdehyde 2,1-aminomutase: Ferp_1134, Ferp_1770.
(3) 5-Aminolevulinate <=> Porphobilinogen. 2 5-Aminolevulinate <=> Porphobilinogen + 2 H2O (R00036, EC 4.2.1.24). Catalysed by porphobilinogen synthase: Ferp_1769.
(4) Porphobilinogen <=> Hydroxymethylbilane. 4 Porphobilinogen + H2O <=> Hydroxymethylbilane + 4 Ammonia (R00084, EC 2.5.1.61). Catalysed by hydroxymethylbilane synthase: Ferp_1771.
(5) Hydroxymethylbilane <=> Uroporphyrinogen III. Hydroxymethylbilane <=> Uroporphyrinogen III + H2O (R03165, EC 4.2.1.75). Catalysed by uroporphyrinogen-III synthase: Ferp_0917.
(6) Uroporphyrinogen III <=> Precorrin 2. 2 S-Adenosyl-L-methionine + Uroporphyrinogen III <=> 2 S-Adenosyl-L-homocysteine + Precorrin 2 (R03194, EC 2.1.1.107). Catalysed by uroporphyrin-III C-methyltransferase: Ferp_1772, Ferp_2131.
(7) Precorrin 2 <=> Sirohydrochlorin. Precorrin 2 + NAD+ <=> Sirohydrochlorin + NADH + H+ (R03947, EC 1.3.1.76). Catalysed by precorrin-2 dehydrogenase: Ferp_0012.
(8) Sirohydrochlorin <=> Siroheme. Reaction R02864. No gene is listed for this step.

## Reaction sequence 9 (genes listed for only part of it)
(1) Phosphoenolpyruvate + D-Erythrose 4-phosphate <=> 2-Dehydro-3-deoxy-D-arabino-heptonate 7-phosphate. Reaction R01826. No gene is listed for this step.
(2) 2-Dehydro-3-deoxy-D-arabino-heptonate 7-phosphate <=> 3-Dehydroquinate. Reaction R03083. No gene is listed for this step.
(3) 3-Dehydroquinate <=> 3-Dehydroshikimate. 3-Dehydroquinate <=> 3-Dehydroshikimate + H2O (R03084, EC 4.2.1.10). Catalysed by 3-dehydroquinate dehydratase I: Ferp_2250.
(4) 3-Dehydroshikimate <=> Shikimate. Shikimate + NADP+ <=> 3-Dehydroshikimate + NADPH + H+ (R02413, EC 1.1.1.25). Catalysed by shikimate dehydrogenase: Ferp_0898.
(5) Shikimate <=> Shikimate 3-phosphate. ATP + Shikimate <=> ADP + Shikimate 3-phosphate (R02412, EC 2.7.1.71). Catalysed by shikimate kinase: Ferp_0005.
(6) Shikimate 3-phosphate <=> 5-O-(1-Carboxyvinyl)-3-phosphoshikimate. Phosphoenolpyruvate + Shikimate 3-phosphate <=> Orthophosphate + 5-O-(1-Carboxyvinyl)-3-phosphoshikimate (R03460, EC 2.5.1.19). Catalysed by 3-phosphoshikimate 1-carboxyvinyltransferase: Ferp_1898.
(7) 5-O-(1-Carboxyvinyl)-3-phosphoshikimate <=> Chorismate. 5-O-(1-Carboxyvinyl)-3-phosphoshikimate <=> Chorismate + Orthophosphate (R01714, EC 4.2.3.5). Catalysed by chorismate synthase: Ferp_1899.

## Reaction sequence 10 (genes listed for only part of it)
(1) GTP <=> 2,5-Diamino-6-(5-phospho-D-ribosylamino)pyrimidin-4(3H)-one. GTP + 4 H2O <=> Formate + 2,5-Diamino-6-(5-phospho-D-ribosylamino)pyrimidin-4(3H)-one + 2 Orthophosphate (R00425, EC 3.5.4.25). Catalysed by 3,4-dihydroxy 2-butanone 4-phosphate synthase / GTP cyclohydrolase II: Ferp_1619.
(2) 2,5-Diamino-6-(5-phospho-D-ribosylamino)pyrimidin-4(3H)-one <=> 5-Amino-6-(5'-phosphoribosylamino)uracil. Reaction R03459. No gene is listed for this step.
(3) 5-Amino-6-(5'-phosphoribosylamino)uracil <=> 5-Amino-6-(5'-phospho-D-ribitylamino)uracil. Reaction R03458. No gene is listed for this step.
(4) 5-Amino-6-(5'-phospho-D-ribitylamino)uracil <=> 5-Amino-6-(1-D-ribitylamino)uracil. Reaction R07280. No gene is listed for this step.
(5) New starting compound: D-Ribulose 5-phosphate <=> L-3,4-Dihydroxybutan-2-one 4-phosphate. D-Ribulose 5-phosphate <=> L-3,4-Dihydroxybutan-2-one 4-phosphate + Formate (R07281, EC 4.1.99.12). Catalysed by 3,4-dihydroxy 2-butanone 4-phosphate synthase: Ferp_0919; 3,4-dihydroxy 2-butanone 4-phosphate synthase / GTP cyclohydrolase II: Ferp_1619.
(6) 5-Amino-6-(1-D-ribitylamino)uracil + L-3,4-Dihydroxybutan-2-one 4-phosphate <=> 6,7-Dimethyl-8-(D-ribityl)lumazine. 5-Amino-6-(1-D-ribitylamino)uracil + L-3,4-Dihydroxybutan-2-one 4-phosphate <=> 6,7-Dimethyl-8-(D-ribityl)lumazine + 2 H2O + Orthophosphate (R04457, EC 2.5.1.78). Catalysed by 6,7-dimethyl-8-ribityllumazine synthase: Ferp_2447.
(7) 6,7-Dimethyl-8-(D-ribityl)lumazine <=> Riboflavin. 2 6,7-Dimethyl-8-(D-ribityl)lumazine <=> Riboflavin + 5-Amino-6-(1-D-ribitylamino)uracil (R00066, EC 2.5.1.9). Catalysed by riboflavin synthase: Ferp_2204.
(8) Riboflavin <=> FMN. Reaction R00549. No gene is listed for this step.
(9) FMN <=> FAD. ATP + FMN <=> Diphosphate + FAD (R00161, EC 2.7.7.2). Catalysed by FAD synthetase: Ferp_1676.

## Reaction sequence 11 (genes listed for only part of it)
(1) L-Aspartate <=> 4-Phospho-L-aspartate. Reaction R00480 (Ferp_0804), as in step 1 of reaction sequence 2.
(2) 4-Phospho-L-aspartate <=> L-Aspartate 4-semialdehyde. Reaction R02291 (Ferp_1128), as in step 2 of reaction sequence 2.
(3) L-Aspartate 4-semialdehyde <=> L-Homoserine. L-Homoserine + NAD+ <=> L-Aspartate 4-semialdehyde + NADH + H+ (R01773, EC 1.1.1.3). Catalysed by homoserine dehydrogenase: Ferp_0062. Alternatively: L-Homoserine + NADP+ <=> L-Aspartate 4-semialdehyde + NADPH + H+ (R01775, EC 1.1.1.3). Catalysed by homoserine dehydrogenase: Ferp_0062.
(4) L-Homoserine <=> O-Phospho-L-homoserine. Reaction R01771. No gene is listed for this step.
(5) O-Phospho-L-homoserine <=> L-Threonine. O-Phospho-L-homoserine + H2O <=> L-Threonine + Orthophosphate (R01466, EC 4.2.3.1). Catalysed by threonine synthase: Ferp_0737, Ferp_2213.

## Reaction sequence 12 (genes listed for only part of it)
(1) Ammonia <=> L-Glutamine. ATP + L-Glutamate + Ammonia <=> ADP + Orthophosphate + L-Glutamine (R00253, EC 6.3.1.2). Catalysed by glutamine synthetase: Ferp_1664.
(2) L-Glutamine <=> Carbamoyl phosphate. 2 ATP + L-Glutamine + HCO3- + H2O <=> 2 ADP + Orthophosphate + L-Glutamate + Carbamoyl phosphate (R00575, EC 6.3.5.5). Catalysed by carbamoyl-phosphate synthase large subunit: Ferp_0317; carbamoyl-phosphate synthase small subunit: Ferp_0318.
(3) Carbamoyl phosphate <=> L-Citrulline. Carbamoyl phosphate + L-Ornithine <=> Orthophosphate + L-Citrulline (R01398, EC 2.1.3.3). Catalysed by ornithine carbamoyltransferase: Ferp_0724.
(4) L-Citrulline <=> N-(L-Arginino)succinate. ATP + L-Citrulline + L-Aspartate <=> AMP + Diphosphate + N-(L-Arginino)succinate (R01954, EC 6.3.4.5). Catalysed by argininosuccinate synthase: Ferp_0194.
(5) N-(L-Arginino)succinate <=> L-Arginine. N-(L-Arginino)succinate <=> Fumarate + L-Arginine (R01086, EC 4.3.2.1). Catalysed by argininosuccinate lyase: Ferp_0879.
(6) L-Arginine <=> CO2 + Ammonia. Reaction R13308. No gene is listed for this step.

## Reaction sequence 13 (genes listed for only part of it)
(1) D-Glucose 1-phosphate <=> dTDP-glucose. dTTP + D-Glucose 1-phosphate <=> Diphosphate + dTDP-glucose (R02328, EC 2.7.7.24). Catalysed by glucose-1-phosphate thymidylyltransferase: Ferp_1764, Ferp_2374, Ferp_2391; UDP-N-acetylglucosamine diphosphorylase / glucose-1-phosphate thymidylyltransferase / UDP-N-acetylgalactosamine diphosphorylase / glucosamine-1-phosphate N-acetyltransferase / galactosamine-1-phosphate N-acetyltransferase: Ferp_2375.
(2) dTDP-glucose <=> dTDP-4-oxo-6-deoxy-D-glucose. Reaction R06513. No gene is listed for this step.
(3) dTDP-4-oxo-6-deoxy-D-glucose <=> dTDP-4-dehydro-beta-L-rhamnose (R06514, EC 5.1.3.13). Catalysed by dTDP-4-dehydrorhamnose 3,5-epimerase: Ferp_2401.
(4) dTDP-4-dehydro-beta-L-rhamnose <=> dTDP-L-rhamnose. dTDP-L-rhamnose + NADP+ <=> dTDP-4-dehydro-beta-L-rhamnose + NADPH + H+ (R02777, EC 1.1.1.133). Catalysed by dTDP-4-dehydrorhamnose reductase: Ferp_2397.

## Reaction sequence 14 (genes listed for only part of it)
(1) Siroheme <=> 12,18-Didecarboxysiroheme. Reaction R12000. No gene is listed for this step.
(2) 12,18-Didecarboxysiroheme <=> Fe-coproporphyrin III (R12001). Catalysed by Fe-coproporphyrin III synthase: Ferp_1386.
(3) Fe-coproporphyrin III <=> Heme. Fe-coproporphyrin III + 2 S-Adenosyl-L-methionine <=> Heme + 2 CO2 + 2 5'-Deoxyadenosine + 2 L-Methionine (R12002, EC 1.3.98.6). Catalysed by AdoMet-dependent heme synthase: Ferp_2134.

## Further reactions
  (5S,6S)-6-Amino-5-hydroxycyclohexa-1,3-diene-1-carboxylate <=> (1R,6S)-6-Amino-5-oxocyclohex-2-ene-1-carboxylate (R09707, EC 5.3.3.17). Catalysed by trans-2,3-dihydro-3-hydroxyanthranilate isomerase: Ferp_0800.
  L-Glutamate <=> L-Glutamyl-tRNA(Glu). tRNA(Glu) + L-Glutamate + ATP <=> L-Glutamyl-tRNA(Glu) + Diphosphate + AMP (R05578, EC 6.1.1.17). Catalysed by glutamyl-tRNA synthetase: Ferp_1501.
  D-Ribulose 1,5-bisphosphate <=> 2-Phosphoglycolate + 3-Phospho-D-glycerate. D-Ribulose 1,5-bisphosphate + Oxygen <=> 3-Phospho-D-glycerate + 2-Phosphoglycolate (R03140, EC 4.1.1.39). Catalysed by ribulose-bisphosphate carboxylase large chain: Ferp_1506.
  2-Phosphoglycolate <=> Glycolate. 2-Phosphoglycolate + H2O <=> Glycolate + Orthophosphate (R01334, EC 3.1.3.18). Catalysed by phosphoglycolate phosphatase: Ferp_0093; phosphoglycolate phosphatase: Ferp_0135.
  Glycolate + Oxygen <=> Glyoxylate + Hydrogen peroxide (R00475, EC 1.1.3.15). Catalysed by glycolate dehydrogenase FAD-linked subunit: Ferp_0345, Ferp_0941, Ferp_1388.
  Glycine <=> L-Serine. 5,10-Methylenetetrahydrofolate + Glycine + H2O <=> Tetrahydrofolate + L-Serine (R00945, EC 2.1.2.1). Catalysed by glycine hydroxymethyltransferase: Ferp_1734.
  4-Hydroxybenzoate + all-trans-Polyprenyl diphosphate <=> 4-Hydroxy-3-polyprenylbenzoate. all-trans-Polyprenyl diphosphate + 4-Hydroxybenzoate <=> 4-Hydroxy-3-polyprenylbenzoate + Diphosphate (R05000, EC 2.5.1.39). Catalysed by 4-hydroxybenzoate polyprenyltransferase: Ferp_1933.
  4-Hydroxy-3-polyprenylbenzoate <=> 2-Polyprenylphenol. 2-Polyprenylphenol + CO2 <=> 4-Hydroxy-3-polyprenylbenzoate (R04985, EC 4.1.1.98). Catalysed by 4-hydroxy-3-polyprenylbenzoate decarboxylase: Ferp_1630; flavin prenyltransferase: Ferp_0092.
  D-Fructose 6-phosphate <=> D-Mannose 6-phosphate. D-Mannose 6-phosphate <=> D-Fructose 6-phosphate (R00772, EC 5.3.1.8). Catalysed by mannose-6-phosphate isomerase: Ferp_1660; mannose-1-phosphate guanylyltransferase / mannose-6-phosphate isomerase: Ferp_1993.
  D-Mannose 6-phosphate <=> D-Mannose 1-phosphate (R01818, EC 5.4.2.8). Catalysed by phosphomannomutase / phosphoglucomutase: Ferp_0104.
  D-Mannose 1-phosphate <=> GDP-mannose. GTP + D-Mannose 1-phosphate <=> Diphosphate + GDP-mannose (R00885, EC 2.7.7.13). Catalysed by mannose-1-phosphate guanylyltransferase / mannose-6-phosphate isomerase: Ferp_1993.
  Anthranilate <=> Anthraniloyl-CoA. ATP + Anthranilate + CoA <=> AMP + Diphosphate + Anthraniloyl-CoA (R00982, EC 6.2.1.32). Catalysed by 2-aminobenzoate-CoA ligase: Ferp_2180.
  Indoleglycerol phosphate <=> Indole. Indoleglycerol phosphate <=> Indole + D-Glyceraldehyde 3-phosphate (R02340, EC 4.2.1.20). Catalysed by tryptophan synthase alpha chain: Ferp_2000; tryptophan synthase beta chain: Ferp_1999; tryptophan synthase beta chain: Ferp_1322.
  L-Methionine <=> S-Adenosyl-L-methionine. Orthophosphate + Diphosphate + S-Adenosyl-L-methionine <=> ATP + L-Methionine + H2O (R00177, EC 2.5.1.6). Catalysed by S-adenosylmethionine synthetase: Ferp_1054.
  Acetyl-CoA + Oxaloacetate <=> Citrate. Citrate + CoA <=> Acetyl-CoA + H2O + Oxaloacetate (R00351, EC 2.3.3.5). Catalysed by 2-methylcitrate synthase: Ferp_0810.

This pathway is Biosynthesis of secondary metabolites - Ferroglobus placidus.
KEGG pathway fpl01110
Class: Pathway map
